One subsystem of 160422_test (tlawrence3/Tasmanian-Devil), a genome-scale metabolic model of Saccharomyces cerevisiae S288C: 13 reactions and 14 genes.
The model file names no subsystems; reactions are grouped by the subsystem or pathway that their identifiers have in BiGG, VMH, KEGG or MetaCyc, so a group may be only a fragment of its pathway.

1. Cystathione b lyase  peroxisomal, EC 4.4.1.8
   L_Cystathionine + H2O → L_Homocysteine + Ammonium + Pyruvate  (peroxisome)
   Genes: STR3 [YGL184C]

2. Homoserine O trans acetylase, EC 2.3.1.31
   Acetyl_CoA + L_Homoserine ⇌ O Acetyl L homoserine + Coenzyme_A  (cytosol)
   Genes: MET2 [YNL277W]

3. O acetylhomoserine  thiol  lyase, EC 2.5.1.49
   O Acetyl L homoserine + Hydrogen_sulfide → Acetate + H + L_Homocysteine  (cytosol)
   Genes: MET17 [YLR303W]

4. Cystathionine beta synthase, EC 4.2.1.22
   L_Homocysteine + L_Serine → L_Cystathionine + H2O  (cytosol)
   Genes: CYS4 [YGR155W]

5. Cystathionine g lyase, EC 4.4.1.1
   L_Cystathionine + H2O → 2_Oxobutanoate + L_Cysteine + Ammonium  (cytosol)
   Genes: CYS3 [YAL012W]

6. O succinylhomoserine lyase  elimination   reversible, EC 2.5.1.48, 4.2.99.9, 4.3.1
   H2O + O Succinyl L homoserine ⇌ 2_Oxobutanoate + H + Ammonium + Succinate  (cytosol)
   Genes: YML082W

7. Metb1 (rev), EC 2.5.1.48
   O Acetyl L homoserine + L_Cysteine → Acetate + L_Cystathionine + H  (cytosol)
   Genes: STR2 [YJR130C]

8. Cystathionine b-lyase, EC 4.4.1.8
   L_Cystathionine + H2O → L_Homocysteine + Ammonium + Pyruvate  (cytosol)
   Genes: IRC7 [YFR055W]

9. Homocysteine S-methyltransferase, EC 2.1.1, 2.1.1.10
   S Adenosyl L methionine + L_Homocysteine → S Adenosyl L homocysteine + H + L_Methionine  (cytosol)
   Genes: SAM4 [YPL273W] or MHT1 [YLL062C]

10. Adenosylhomocysteinase, EC 3.3.1.1
   S Adenosyl L homocysteine + H2O → Adenosine + L_Homocysteine  (cytosol)
   Genes: SAH1 [YER043C]

11. Methionine synthase, EC 2.1.1.13
   5_Methyltetrahydrofolate + L_Homocysteine → H + L_Methionine + 5 6 7 8 Tetrahydrofolate  (cytosol)
   Genes: MET6 [YER091C]

12. Methionine adenosyltransferase, EC 2.5.1.6
   ATP + H2O + L_Methionine → S Adenosyl L methionine + Phosphate + Diphosphate  (cytosol)
   Genes: SAM2 [YDR502C] or SAM1 [YLR180W]

13. O-succinylhomoserine lyase (L-cysteine), EC 2.5.1.48
   L_Cysteine + O Succinyl L homoserine → L_Cystathionine + H + Succinate  (cytosol)

Genes: SAH1, MET17, CYS3, IRC7, STR3, CYS4, SAM4, MHT1, MET2, SAM2, SAM1, STR2, MET6, YML082W

Subsystem: Methionine Metabolism